SRR9220096.asm1 (Gibbons-Lab/2021_microbiome_course_data): Transport, solvent extrusion
Organism: an organism or community that the file does not name
15 reactions and 2 genes.
The model file names no subsystems; reactions are grouped by the subsystem or pathway that their identifiers have in BiGG, VMH, KEGG or MetaCyc, so a group may be only a fragment of its pathway.

1. Ampicilin  transport out via proton antiport TtgABC system  periplasmexternal (APCt6)
   Ampicillin [periplasm] + H+ [periplasm] → Ampicillin [extracellular space] + H+ [cytosol]
   Genes: k141_44_113

2. Chloramphenicol extrusion (CMt2ex)
   Chloramphenicol [cytosol] + H+ [periplasm] → Chloramphenicol [extracellular space] + H+ [cytosol]
   Genes: k141_44_113

3. Chloramphenicol extrusion via ABC system (CMtexabc)
   ATP [cytosol] + Chloramphenicol [cytosol] + H2O [cytosol] → ADP [cytosol] + Chloramphenicol [extracellular space] + H+ [cytosol] + Phosphate [cytosol]
   Genes: k141_44_113

4. Formaldehyde extrusion  pp (FALDtpp2)
   Formaldehyde [cytosol] + H+ [periplasm] → Formaldehyde [periplasm] + H+ [cytosol]
   Genes: k141_44_12

5. Indole 3 acetic acid export  periplasm (IND3ACtpp)
   H+ [periplasm] + Indole 3 acetate [cytosol] → H+ [cytosol] + Indole 3 acetate [periplasm]

6. Indole transport out via proton antiport  cytosolexternal (INDOLEt5)
   H+ [periplasm] + Indole [cytosol] → H+ [cytosol] + Indole [extracellular space]
   Genes: k141_44_113

7. Indole transport out via proton antiport  periplasmexternal (INDOLEt6)
   H+ [periplasm] + Indole [periplasm] → H+ [cytosol] + Indole [extracellular space]
   Genes: k141_44_113

8. M xylene  transport out via proton antiport  cytosolexternal (MXYLt5)
   H+ [periplasm] + M-Xylene [cytosol] → H+ [cytosol] + M-Xylene [extracellular space]
   Genes: k141_44_113

9. M xylene transport out via proton antiport  periplasmexternal (MXYLt6)
   H+ [periplasm] + M-Xylene [periplasm] → H+ [cytosol] + M-Xylene [extracellular space]
   Genes: k141_44_113

10. Phenylethanol extrusiont via ABC system (PEALtabc)
   ATP [cytosol] + H2O [cytosol] + Phenylethyl alcohol [cytosol] → ADP [cytosol] + H+ [cytosol] + Phenylethyl alcohol [extracellular space] + Phosphate [cytosol]
   Genes: k141_44_113

11. P xylene  transport out via proton antiport  cytosolexternal (PXYLt5)
   H+ [periplasm] + P-methyltoluene [cytosol] → H+ [cytosol] + P-methyltoluene [extracellular space]
   Genes: k141_44_113

12. P xylene transport out via proton antiport  periplasmexternal (PXYLt6)
   H+ [periplasm] + P-methyltoluene [periplasm] → H+ [cytosol] + P-methyltoluene [extracellular space]
   Genes: k141_44_113

13. Toluene  transport out via proton antiport  cytosolexternal (TOLt5)
   H+ [periplasm] + Toluene [cytosol] → H+ [cytosol] + Toluene [extracellular space]
   Genes: k141_44_113

14. Toluene transport out via proton antiport  periplasmexternal (TOLt6)
   H+ [periplasm] + Toluene [periplasm] → H+ [cytosol] + Toluene [extracellular space]
   Genes: k141_44_113

15. Tetracycline transport via TtgABC  system (TTRCYCt5)
   H+ [periplasm] + Tetracycline [cytosol] → H+ [cytosol] + Tetracycline [extracellular space]
   Genes: k141_44_113

Genes: k141_44_113, k141_44_12